Cardiolipin Biosynthesis CL(18:1(11Z)/22:5(4Z,7Z,10Z,13Z,16Z)/22:5(4Z,7Z,10Z,13Z,16Z)/18:1(9Z)) (SMP0028784, PW029661)

Organism: Homo sapiens
Category: Metabolic

Description
Cardiolipin (CL) is an important component of the inner mitochondrial membrane where it constitutes about 20% of the total lipid composition. It is essential for the optimal function of numerous enzymes that are involved in mitochondrial energy metabolism. (Wikipedia) Cardiolipin biosynthesis occurs mainly in the mitochondria, but there also exists an alternative synthesis route for CDP-diacylglycerol that takes place in the endoplasmic reticulum. This second route may supplement this pathway. All membrane-localized enzymes are coloured dark green in the image. First, dihydroxyacetone phosphate (or glycerone phosphate) from glycolysis is used by the cytosolic enzyme glycerol-3-phosphate dehydrogenase [NAD(+)] to synthesize sn-glycerol 3-phosphate. Second, the mitochondrial outer membrane enzyme glycerol-3-phosphate acyltransferase esterifies an acyl-group to the sn-1 position of sn-glycerol 3-phosphate to form 1-acyl-sn-glycerol 3-phosphate (lysophosphatidic acid or LPA). Third, the enzyme 1-acyl-sn-glycerol-3-phosphate acyltransferase converts LPA into phosphatidic acid (PA or 1,2-diacyl-sn-glycerol 3-phosphate) by esterifying an acyl-group to the sn-2 position of the glycerol backbone. PA is then transferred to the inner mitochondrial membrane to continue cardiolipin synthesis. Fourth, magnesium-dependent phosphatidate cytidylyltransferase catalyzes the conversion of PA into CDP-diacylglycerol. Fifth, CDP-diacylglycerol--glycerol-3-phosphate 3-phosphatidyltransferase synthesizes phosphatidylglycerophosphate (PGP). Sixth, phosphatidylglycerophosphatase and protein-tyrosine phosphatase dephosphorylates PGP to form phosphatidylglycerol (PG). Last, cardiolipin synthase catalyzes the synthesis of cardiolipin by transferring a phosphatidyl group from a second CDP-diacylglycerol to PG. It requires a divalent metal cation cofactor.

Proteins
Phosphatidate cytidylyltransferase 2 (CDS2, O95674); Cardiolipin synthase (CRLS1, Q9UJA2); CDP-diacylglycerol--glycerol-3-phosphate 3-phosphatidyltransferase, mitochondrial (PGS1, Q32NB8); Glycerol-3-phosphate acyltransferase 1, mitochondrial (GPAM, Q9HCL2); Glycerol-3-phosphate dehydrogenase [NAD(+)], cytoplasmic (GPD1, P21695); Phosphatidylglycerophosphatase and protein-tyrosine phosphatase 1 (PTPMT1, Q8WUK0); 1-acyl-sn-glycerol-3-phosphate acyltransferase epsilon (AGPAT5, Q9NUQ2)

Metabolites
CDP-DG(18:1(11Z)/22:5(4Z,7Z,10Z,13Z,16Z)); CDP-DG(22:5(4Z,7Z,10Z,13Z,16Z)/18:1(9Z)); CL(18:1(11Z)/22:5(4Z,7Z,10Z,13Z,16Z)/22:5(4Z,7Z,10Z,13Z,16Z)/18:1(9Z)); Coenzyme A; Cytidine monophosphate; Cytidine triphosphate; Dihydroxyacetone phosphate; Glycerol 3-phosphate; Hydrogen Ion; LPA(18:1(11Z)/0:0); NAD; NADH; Osbondoyl-CoA; PA(18:1(11Z)/22:5(4Z,7Z,10Z,13Z,16Z)); PG(18:1(11Z)/22:5(4Z,7Z,10Z,13Z,16Z)); PGP(18:1(11Z)/22:5(4Z,7Z,10Z,13Z,16Z)); Phosphate; Pyrophosphate; Water; cis-Vaccenoyl-CoA

Reactions and transport
1. NADH + Dihydroxyacetone phosphate + Hydrogen Ion => NAD + Glycerol 3-phosphate; enzyme: Glycerol-3-phosphate dehydrogenase [NAD(+)], cytoplasmic (GPD1)
2. Glycerol 3-phosphate + cis-Vaccenoyl-CoA => Coenzyme A + LPA(18:1(11Z)/0:0); enzyme: Glycerol-3-phosphate acyltransferase 1, mitochondrial (GPAM)
3. Osbondoyl-CoA + LPA(18:1(11Z)/0:0) => Coenzyme A + PA(18:1(11Z)/22:5(4Z,7Z,10Z,13Z,16Z)); enzyme: 1-acyl-sn-glycerol-3-phosphate acyltransferase epsilon (AGPAT5)
4. Cytidine triphosphate + PA(18:1(11Z)/22:5(4Z,7Z,10Z,13Z,16Z)) => CDP-DG(18:1(11Z)/22:5(4Z,7Z,10Z,13Z,16Z)) + Pyrophosphate; enzyme: Phosphatidate cytidylyltransferase 2 (CDS2); EC 2.7.7.41
5. CDP-DG(18:1(11Z)/22:5(4Z,7Z,10Z,13Z,16Z)) + Glycerol 3-phosphate => Cytidine monophosphate + PGP(18:1(11Z)/22:5(4Z,7Z,10Z,13Z,16Z)); enzyme: CDP-diacylglycerol--glycerol-3-phosphate 3-phosphatidyltransferase, mitochondrial (PGS1); EC 2.7.8.5
6. Water + PGP(18:1(11Z)/22:5(4Z,7Z,10Z,13Z,16Z)) => PG(18:1(11Z)/22:5(4Z,7Z,10Z,13Z,16Z)) + Phosphate; enzyme: Phosphatidylglycerophosphatase and protein-tyrosine phosphatase 1 (PTPMT1)
7. PG(18:1(11Z)/22:5(4Z,7Z,10Z,13Z,16Z)) + CDP-DG(22:5(4Z,7Z,10Z,13Z,16Z)/18:1(9Z)) => Cytidine monophosphate + CL(18:1(11Z)/22:5(4Z,7Z,10Z,13Z,16Z)/22:5(4Z,7Z,10Z,13Z,16Z)/18:1(9Z)); enzyme: Cardiolipin synthase (CRLS1)

Linked pathways
Glycolysis via Dihydroxyacetone phosphate

References
PMID 16678169, PMID 21173190, PMID 22409430, PMID 18238778, PMID 16460752, PMID 24549054, PMID 7772607, PMID 14702039, PMID 17974005